Transport, Outer Membrane Porin in an organism or community that the file does not name (part 1 of 2)
Subsystem of draft (petemeng/metagenomics-best-practices), a genome-scale metabolic model of an organism or community that the file does not name. It holds 194 reactions and 12 genes.
The model file names no subsystems; reactions are grouped by the subsystem or pathway that their identifiers have in BiGG, VMH, KEGG or MetaCyc, so a group may be only a fragment of its pathway.

- (R)-Propane-1,2-diol [extracellular space] <=> (R)-Propane-1,2-diol [periplasm]. (R)-Propane-1,2-diol transport via diffusion (extracellular to periplasm), encoded by SGB_006__k141_19397_5 or SGB_006__k141_34518_1.
- 2',3'-Cyclic AMP [extracellular space] <=> 2',3'-Cyclic AMP [periplasm]. 23cAMP transport via diffusion (extracellular to periplasm), encoded by SGB_006__k141_19397_5 or SGB_006__k141_26848_1 or SGB_006__k141_31601_7 or SGB_006__k141_34518_1.
- 2',3'-Cyclic CMP [extracellular space] <=> 2',3'-Cyclic CMP [periplasm]. 23cCMP transport via diffusion (extracellular to periplasm), encoded by SGB_006__k141_19397_5 or SGB_006__k141_26848_1 or SGB_006__k141_31601_7 or SGB_006__k141_34518_1.
- 2',3'-Cyclic GMP [extracellular space] <=> 2',3'-Cyclic GMP [periplasm]. 23cGMP transport via diffusion (extracellular to periplasm), encoded by SGB_006__k141_19397_5 or SGB_006__k141_26848_1 or SGB_006__k141_31601_7 or SGB_006__k141_34518_1.
- 2',3'-Cyclic UMP [extracellular space] <=> 2',3'-Cyclic UMP [periplasm]. 23cUMP transport via diffusion (extracellular to periplasm), encoded by SGB_006__k141_19397_5 or SGB_006__k141_26848_1 or SGB_006__k141_31601_7 or SGB_006__k141_34518_1.
- 3 AMP [extracellular space] <=> 3 AMP [periplasm]. 3AMP transport via diffusion (extracellular to periplasm), encoded by SGB_006__k141_19397_5 or SGB_006__k141_26848_1 or SGB_006__k141_31601_7 or SGB_006__k141_34518_1.
- 3 CMP [extracellular space] <=> 3 CMP [periplasm]. 3CMP transport via diffusion (extracellular to periplasm), encoded by SGB_006__k141_19397_5 or SGB_006__k141_26848_1 or SGB_006__k141_31601_7 or SGB_006__k141_34518_1.
- Guanosine 3 phosphate [extracellular space] <=> Guanosine 3 phosphate [periplasm]. 3GMP transport via diffusion (extracellular to periplasm), encoded by SGB_006__k141_19397_5 or SGB_006__k141_26848_1 or SGB_006__k141_31601_7 or SGB_006__k141_34518_1.
- L-alanine-D-glutamate-meso-2,6-diaminoheptanedioate [extracellular space] <=> L-alanine-D-glutamate-meso-2,6-diaminoheptanedioate [periplasm]. LalaDgluMdap (tripeptide) transport via diffusion (extracellular to periplasm), encoded by SGB_006__k141_19397_5 or SGB_006__k141_26848_1 or SGB_006__k141_31601_7 or SGB_006__k141_34518_1.
- 3 UMP [extracellular space] <=> 3 UMP [periplasm]. 3UMP transport via diffusion (extracellular to periplasm), encoded by SGB_006__k141_19397_5 or SGB_006__k141_26848_1 or SGB_006__k141_31601_7 or SGB_006__k141_34518_1.
- L-alanine-D-glutamate-meso-2,6-diaminoheptanedioate-D-alanine [extracellular space] <=> L-alanine-D-glutamate-meso-2,6-diaminoheptanedioate-D-alanine [periplasm]. LalaDgluMdapDala (pentapeptide) transport via diffusion (extracellular to periplasm), encoded by SGB_006__k141_19397_5 or SGB_006__k141_26848_1 or SGB_006__k141_31601_7 or SGB_006__k141_34518_1.
- 4-Aminobutanoate [extracellular space] <=> 4-Aminobutanoate [periplasm]. 4-aminobutyrate transport via diffusion (extracellular to periplasm), encoded by SGB_006__k141_19397_5 or SGB_006__k141_26848_1 or SGB_006__k141_31601_7 or SGB_006__k141_34518_1.
- Acetoacetate [extracellular space] <=> Acetoacetate [periplasm]. Acetoacetate transport via diffusion (extracellular to periplasm), encoded by SGB_006__k141_19397_5 or SGB_006__k141_34518_1.
- Acetaldehyde [extracellular space] <=> Acetaldehyde [periplasm]. Acetaldehyde transport via diffusion (extracellular to periplasm), encoded by SGB_006__k141_19397_5 or SGB_006__k141_26848_1 or SGB_006__k141_31601_7 or SGB_006__k141_34518_1.
- N-Acetyl-D-galactosamine 1-phosphate [extracellular space] <=> N-Acetyl-D-galactosamine 1-phosphate [periplasm]. N-acetyl-D-galactosamine 1-phosphate transport via diffusion (extracellular to periplasm), encoded by SGB_006__k141_19397_5 or SGB_006__k141_26848_1 or SGB_006__k141_31601_7 or SGB_006__k141_34518_1.
- N-Acetyl-D-glucosamine 1-phosphate [extracellular space] <=> N-Acetyl-D-glucosamine 1-phosphate [periplasm]. N-acetyl-D-glucosamine 1-phosphate transport via diffusion (extracellular to periplasm), encoded by SGB_006__k141_19397_5 or SGB_006__k141_26848_1 or SGB_006__k141_31601_7 or SGB_006__k141_34518_1.
- N-Acetyl-D-glucosamine [extracellular space] <=> N-Acetyl-D-glucosamine [periplasm]. N-Acetyl-D-glucosamine transport via diffusion (extracellular to periplasm), encoded by SGB_006__k141_19397_5 or SGB_006__k141_26848_1 or SGB_006__k141_31601_7 or SGB_006__k141_34518_1.
- N-Acetyl-D-mannosamine [extracellular space] <=> N-Acetyl-D-mannosamine [periplasm]. N-acetyl-D-mannosamine transport via diffusion (extracellular to periplasm), encoded by SGB_006__k141_19397_5 or SGB_006__k141_26848_1 or SGB_006__k141_31601_7 or SGB_006__k141_34518_1.
- N-Acetylmuramate [extracellular space] => N-Acetylmuramate [periplasm]. N-acetylmuramate transport via diffusion (extracellular to periplasm), encoded by SGB_006__k141_19397_5 or SGB_006__k141_26848_1 or SGB_006__k141_31601_7 or SGB_006__k141_34518_1.
- Cis-Aconitate [extracellular space] <=> Cis-Aconitate [periplasm]. Cisaconitat transport via diffusion extracellular to periplasm, encoded by SGB_006__k141_19397_5 or SGB_006__k141_34518_1.
- O-Acetyl-L-serine [extracellular space] <=> O-Acetyl-L-serine [periplasm]. O-Acetyl-L-serine transport via diffusion (extracellular to periplasm), encoded by SGB_006__k141_19397_5 or SGB_006__k141_26848_1 or SGB_006__k141_31601_7 or SGB_006__k141_34518_1.
- Acetate [extracellular space] <=> Acetate [periplasm]. Acetate transport via diffusion (extracellular to periplasm), encoded by SGB_006__k141_19397_5 or SGB_006__k141_26848_1 or SGB_006__k141_28838_20 or SGB_006__k141_31601_7 or SGB_006__k141_33245_4 or SGB_006__k141_34518_1.
- Adenine [extracellular space] <=> Adenine [periplasm]. Adenine transport via diffusion (extracellular to periplasm), encoded by SGB_006__k141_19397_5 or SGB_006__k141_26848_1 or SGB_006__k141_31601_7 or SGB_006__k141_34518_1.
- Agmatine [extracellular space] <=> Agmatine [periplasm]. Agmatine transport via diffusion (extracellular to periplasm), encoded by SGB_006__k141_19397_5 or SGB_006__k141_26848_1 or SGB_006__k141_31601_7 or SGB_006__k141_34518_1.
- D-Alanyl-D-alanine [extracellular space] <=> D-Alanyl-D-alanine [periplasm]. D-alanyl-D-alanine (DalaDala) transport via diffusion (extracellular to periplasm), encoded by SGB_006__k141_19397_5 or SGB_006__k141_26848_1 or SGB_006__k141_31601_7 or SGB_006__k141_34518_1.
- L-Alanine [extracellular space] <=> L-Alanine [periplasm]. L-alanine transport via diffusion (extracellular to periplasm), encoded by SGB_006__k141_19397_5 or SGB_006__k141_26848_1 or SGB_006__k141_31601_7 or SGB_006__k141_34518_1.
- AMP [extracellular space] <=> AMP [periplasm]. AMP transport via diffusion (extracellular to periplasm), encoded by SGB_006__k141_19397_5 or SGB_006__k141_26848_1 or SGB_006__k141_31601_7 or SGB_006__k141_34518_1.
- N-Acetyl-D-glucosamine(anhydrous)N-Acetylmuramic acid [extracellular space] <=> N-Acetyl-D-glucosamine(anhydrous)N-Acetylmuramic acid [periplasm]. GlcNAc-anhMurNAc transport via diffusion (extracellular to periplasm), encoded by SGB_006__k141_19397_5 or SGB_006__k141_26848_1 or SGB_006__k141_31601_7 or SGB_006__k141_34518_1.
- Arbutin [extracellular space] => Arbutin [periplasm]. Arbutin transport via diffusion (extracellular to periplasm), encoded by SGB_006__k141_19397_5.
- L-Arabinose [extracellular space] <=> L-Arabinose [periplasm]. L-arabinose transport via diffusion (extracellular to periplasm), encoded by SGB_006__k141_19397_5 or SGB_006__k141_26848_1 or SGB_006__k141_31601_7 or SGB_006__k141_34518_1.
- L-Arginine [extracellular space] <=> L-Arginine [periplasm]. L-arginine transport via diffusion (extracellular to periplasm), encoded by SGB_006__k141_19397_5 or SGB_006__k141_26848_1 or SGB_006__k141_31601_7 or SGB_006__k141_34518_1.
- L-Asparagine [extracellular space] <=> L-Asparagine [periplasm]. L-asparagine transport via diffusion (extracellular to periplasm), encoded by SGB_006__k141_19397_5 or SGB_006__k141_26848_1 or SGB_006__k141_31601_7 or SGB_006__k141_34518_1.
- Arsenite [extracellular space] <=> Arsenite [periplasm]. Arsenite transport via diffusion (extracellular to periplasm), encoded by SGB_006__k141_19397_5 or SGB_006__k141_26848_1 or SGB_006__k141_31601_7 or SGB_006__k141_34518_1.
- L-Aspartate [extracellular space] <=> L-Aspartate [periplasm]. L-aspartate transport via diffusion (extracellular to periplasm), encoded by SGB_006__k141_19397_5 or SGB_006__k141_26848_1 or SGB_006__k141_31601_7 or SGB_006__k141_34518_1.
- Butyrate (n-C4:0) [extracellular space] <=> Butyrate (n-C4:0) [periplasm]. Butyrate transport via diffusion (extracellular to periplasm), encoded by SGB_006__k141_19397_5 or SGB_006__k141_26848_1 or SGB_006__k141_28838_20 or SGB_006__k141_31601_7 or SGB_006__k141_33245_4 or SGB_006__k141_34518_1.
- Calcium [extracellular space] <=> Calcium [periplasm]. Calcium (Ca+2) transport via diffusion (extracellular to periplasm) (EC 3.6.3.8), encoded by SGB_006__k141_19397_5 or SGB_006__k141_26848_1 or SGB_006__k141_28838_20 or SGB_006__k141_31601_7 or SGB_006__k141_33245_4 or SGB_006__k141_34518_1.
- Cadmium [extracellular space] <=> Cadmium [periplasm]. Cadmium (Cd+2) transport via diffusion (extracellular to periplasm), encoded by SGB_006__k141_19397_5 or SGB_006__k141_26848_1 or SGB_006__k141_28838_20 or SGB_006__k141_31601_7 or SGB_006__k141_33245_4 or SGB_006__k141_34518_1.
- Cys Gly [extracellular space] <=> Cys Gly [periplasm]. L-Cysteinylglycine transport via diffusion (extracellular to periplasm), encoded by SGB_006__k141_19397_5 or SGB_006__k141_26848_1 or SGB_006__k141_31601_7 or SGB_006__k141_34518_1.
- Choline [extracellular space] <=> Choline [periplasm]. Choline transport via diffusion (extracellular to periplasm), encoded by SGB_006__k141_19397_5 or SGB_006__k141_26848_1 or SGB_006__k141_31601_7 or SGB_006__k141_34518_1.
- N,N'-diacetylchitobiose [extracellular space] <=> N,N'-diacetylchitobiose [periplasm]. Chitobiose transport via diffusion (extracellular to periplasm), encoded by SGB_006__k141_19397_5.
- Citrate [extracellular space] <=> Citrate [periplasm]. Citrate transport via diffusion (extracellular to periplasm), encoded by SGB_006__k141_19397_5 or SGB_006__k141_34518_1.
- Cellobiose [extracellular space] <=> Cellobiose [periplasm]. Cellobiose transport transport via diffusion extracellular to periplasm, encoded by SGB_006__k141_19397_5.
- Chloride [extracellular space] <=> Chloride [periplasm]. Chloride (Cl-1) transport via diffusion (extracellular to periplasm), encoded by SGB_006__k141_19397_5 or SGB_006__k141_26848_1 or SGB_006__k141_28838_20 or SGB_006__k141_31601_7 or SGB_006__k141_33245_4 or SGB_006__k141_34518_1.
- CMP [extracellular space] <=> CMP [periplasm]. CMP transport via diffusion (extracellular to periplasm), encoded by SGB_006__k141_19397_5 or SGB_006__k141_26848_1 or SGB_006__k141_31601_7 or SGB_006__k141_34518_1.
- Chloramphenicol [extracellular space] <=> Chloramphenicol [periplasm]. Chloramphenicol transport via diffusion (extracellular to periplasm), encoded by SGB_006__k141_19397_5.
- CO2 [extracellular space] <=> CO2 [periplasm]. CO2 transport via diffusion (extracellular to periplasm), encoded by SGB_006__k141_19397_5 or SGB_006__k141_26848_1 or SGB_006__k141_28838_20 or SGB_006__k141_31601_7 or SGB_006__k141_33245_4 or SGB_006__k141_34518_1 (can also be spontaneous).
- Co2+ [extracellular space] <=> Co2+ [periplasm]. Cobalt (Co+2) transport via diffusion (extracellular to periplasm), encoded by SGB_006__k141_19397_5 or SGB_006__k141_26848_1 or SGB_006__k141_28838_20 or SGB_006__k141_31601_7 or SGB_006__k141_33245_4 or SGB_006__k141_34518_1.
- L-Carnitine [extracellular space] <=> L-Carnitine [periplasm]. L-carnitine transport via diffusion (extracellular to periplasm), encoded by SGB_006__k141_19397_5 or SGB_006__k141_26848_1 or SGB_006__k141_31601_7 or SGB_006__k141_34518_1.
- Copper [extracellular space] <=> Copper [periplasm]. Copper (Cu+2) transport via diffusion (extracellular to periplasm), encoded by SGB_006__k141_19397_5 or SGB_006__k141_26848_1 or SGB_006__k141_28838_20 or SGB_006__k141_31601_7 or SGB_006__k141_33245_4 or SGB_006__k141_34518_1.
- Hydrogen cyanide [extracellular space] <=> Hydrogen cyanide [periplasm]. Cyanide transport via diffusion (extracellular to periplasm), encoded by SGB_006__k141_19397_5 or SGB_006__k141_26848_1 or SGB_006__k141_31601_7 or SGB_006__k141_34518_1.
- Cyanate [extracellular space] <=> Cyanate [periplasm]. Cyanate transport via diffusion (extracellular to periplasm), encoded by SGB_006__k141_19397_5 or SGB_006__k141_26848_1 or SGB_006__k141_31601_7 or SGB_006__k141_34518_1.
- L-Cysteine [extracellular space] <=> L-Cysteine [periplasm]. L-cysteine transport via diffusion (extracellular to periplasm), encoded by SGB_006__k141_19397_5 or SGB_006__k141_26848_1 or SGB_006__k141_31601_7 or SGB_006__k141_34518_1.
- Cytidine [extracellular space] <=> Cytidine [periplasm]. Cytidine transport via diffusion (extracellular to periplasm), encoded by SGB_006__k141_19397_5 or SGB_006__k141_26848_1 or SGB_006__k141_31601_7 or SGB_006__k141_34518_1.
- D-Alanine [extracellular space] <=> D-Alanine [periplasm]. D-Alanine transport via diffusion (extracellular to periplasm), encoded by SGB_006__k141_19397_5 or SGB_006__k141_26848_1 or SGB_006__k141_31601_7 or SGB_006__k141_34518_1.
- DAMP [extracellular space] <=> DAMP [periplasm]. DAMP transport via diffusion (extracellular to periplasm), encoded by SGB_006__k141_19397_5 or SGB_006__k141_26848_1 or SGB_006__k141_31601_7 or SGB_006__k141_34518_1.
- 1,5-Diaminopentane [extracellular space] <=> 1,5-Diaminopentane [periplasm]. 1,5-Diaminopentane transport via diffusion (extracellular to periplasm), encoded by SGB_006__k141_19397_5 or SGB_006__k141_26848_1 or SGB_006__k141_31601_7 or SGB_006__k141_34518_1.
- D Arabinose [extracellular space] <=> D Arabinose [periplasm]. D-arabinose transport via diffusion (extracellular to periplasm), encoded by SGB_006__k141_19397_5.
- Decanoate (n-C10:0) [extracellular space] <=> Decanoate (n-C10:0) [periplasm]. Decanoate transport via diffusion (extracellular to periplasm), encoded by SGB_006__k141_19397_5 or SGB_006__k141_26848_1 or SGB_006__k141_31601_7 or SGB_006__k141_34518_1.
- DCMP [extracellular space] <=> DCMP [periplasm]. DCMP transport via diffusion (extracellular to periplasm), encoded by SGB_006__k141_19397_5 or SGB_006__k141_26848_1 or SGB_006__k141_31601_7 or SGB_006__k141_34518_1.
- DGMP [extracellular space] <=> DGMP [periplasm]. DGMP transport via diffusion (extracellular to periplasm), encoded by SGB_006__k141_19397_5 or SGB_006__k141_26848_1 or SGB_006__k141_31601_7 or SGB_006__k141_34518_1.
- Deoxyguanosine [extracellular space] <=> Deoxyguanosine [periplasm]. Deoxyguanosine transport via diffusion (extracellular to periplasm), encoded by SGB_006__k141_19397_5 or SGB_006__k141_26848_1 or SGB_006__k141_31601_7 or SGB_006__k141_34518_1.
- DIMP C10H12N4O7P [extracellular space] <=> DIMP C10H12N4O7P [periplasm]. DIMP transport via diffusion (extracellular to periplasm), encoded by SGB_006__k141_19397_5 or SGB_006__k141_26848_1 or SGB_006__k141_31601_7 or SGB_006__k141_34518_1.
- Deoxyinosine [extracellular space] <=> Deoxyinosine [periplasm]. Deoxyinosine transport via diffusion (extracellular to periplasm), encoded by SGB_006__k141_19397_5 or SGB_006__k141_26848_1 or SGB_006__k141_31601_7 or SGB_006__k141_34518_1.
- Dimethyl sulfoxide [extracellular space] <=> Dimethyl sulfoxide [periplasm]. Dimethyl sulfoxide transport via diffusion (extracellular to periplasm), encoded by SGB_006__k141_19397_5 or SGB_006__k141_26848_1 or SGB_006__k141_31601_7 or SGB_006__k141_34518_1.
- Dimethyl sulfide [extracellular space] <=> Dimethyl sulfide [periplasm]. Dimethyl sulfide transport via diffusion (extracellular to periplasm), encoded by SGB_006__k141_19397_5 or SGB_006__k141_26848_1 or SGB_006__k141_31601_7 or SGB_006__k141_34518_1.
- Doxorubicin [extracellular space] <=> Doxorubicin [periplasm]. Doxorubicin transport via diffusion (extracellular to periplasm), encoded by SGB_006__k141_19397_5.
- DTMP [extracellular space] <=> DTMP [periplasm]. DTMP transport via diffusion (extracellular to periplasm), encoded by SGB_006__k141_19397_5 or SGB_006__k141_26848_1 or SGB_006__k141_31601_7 or SGB_006__k141_34518_1.
- DUMP [extracellular space] <=> DUMP [periplasm]. DUMP transport via diffusion (extracellular to periplasm), encoded by SGB_006__k141_19397_5 or SGB_006__k141_26848_1 or SGB_006__k141_31601_7 or SGB_006__k141_34518_1.
- Ethanolamine [extracellular space] <=> Ethanolamine [periplasm]. Ethanolamine transport via diffusion (extracellular), encoded by SGB_006__k141_19397_5 or SGB_006__k141_26848_1 or SGB_006__k141_31601_7 or SGB_006__k141_34518_1.
- Ethanol [extracellular space] <=> Ethanol [periplasm]. Ethanol transport via diffusion (extracellular to periplasm), encoded by SGB_006__k141_19397_5 or SGB_006__k141_26848_1 or SGB_006__k141_28838_20 or SGB_006__k141_31601_7 or SGB_006__k141_33245_4 or SGB_006__k141_34518_1.
- Formaldehyde [extracellular space] <=> Formaldehyde [periplasm]. Formaldehyde transport via diffusion (extracellular to periplasm), encoded by SGB_006__k141_19397_5 or SGB_006__k141_26848_1 or SGB_006__k141_31601_7 or SGB_006__k141_34518_1.
- Fe2+ [extracellular space] <=> Fe2+ [periplasm]. Iron (II) transport via diffusion (extracellular to periplasm), encoded by SGB_006__k141_19397_5 or SGB_006__k141_26848_1 or SGB_006__k141_28838_20 or SGB_006__k141_31601_7 or SGB_006__k141_33245_4 or SGB_006__k141_34518_1 or SGB_006__k141_41759_10.
- Iron (Fe3+) [extracellular space] <=> Iron (Fe3+) [periplasm]. Iron (III) transport via diffusion (extracellular to periplasm), encoded by SGB_006__k141_19397_5 or SGB_006__k141_26848_1 or SGB_006__k141_28838_20 or SGB_006__k141_31601_7 or SGB_006__k141_33245_4 or SGB_006__k141_34518_1.
- Formamide [extracellular space] <=> Formamide [periplasm]. Formamide transport via diffusion extracellular to periplasm, encoded by SGB_006__k141_19397_5 or SGB_006__k141_34518_1.
- Formate [extracellular space] <=> Formate [periplasm]. Formate transport via diffusion (extracellular to periplasm), encoded by SGB_006__k141_19397_5 or SGB_006__k141_26848_1 or SGB_006__k141_28838_20 or SGB_006__k141_31601_7 or SGB_006__k141_33245_4 or SGB_006__k141_34518_1.
- D-Fructose [extracellular space] <=> D-Fructose [periplasm]. D-fructose transport via diffusion (extracellular to periplasm), encoded by SGB_006__k141_19397_5 or SGB_006__k141_26848_1 or SGB_006__k141_31601_7 or SGB_006__k141_34518_1.
- Fumarate [extracellular space] <=> Fumarate [periplasm]. Fumarate transport via diffusion (extracellular to periplasm), encoded by SGB_006__k141_19397_5 or SGB_006__k141_26848_1 or SGB_006__k141_31601_7 or SGB_006__k141_34518_1.
- Fusidic acid [extracellular space] <=> Fusidic acid [periplasm]. Fusidic acid transport via diffusion (extracellular to periplasm), encoded by SGB_006__k141_19397_5.
- D-Glucose 1-phosphate [extracellular space] <=> D-Glucose 1-phosphate [periplasm]. D-glucose 1-phosphate transport via diffusion, encoded by SGB_006__k141_19397_5 or SGB_006__k141_26848_1 or SGB_006__k141_31601_7 or SGB_006__k141_34518_1.
- Sn-Glycero-3-phosphocholine [extracellular space] <=> Sn-Glycero-3-phosphocholine [periplasm]. Glycero-3-phosphocholine transport via diffusion (extracellular to periplasm), encoded by SGB_006__k141_19397_5 or SGB_006__k141_26848_1 or SGB_006__k141_31601_7 or SGB_006__k141_34518_1.
- Sn-Glycero-3-phosphoethanolamine [extracellular space] <=> Sn-Glycero-3-phosphoethanolamine [periplasm]. Glycero-3-phosphoethanolamine transport via diffusion (extracellular to periplasm), encoded by SGB_006__k141_19397_5 or SGB_006__k141_26848_1 or SGB_006__k141_31601_7 or SGB_006__k141_34518_1.
- Glycerophosphoglycerol [extracellular space] <=> Glycerophosphoglycerol [periplasm]. Glycerophoglycerol transport via diffusion (extracellular to periplasm), encoded by SGB_006__k141_19397_5 or SGB_006__k141_26848_1 or SGB_006__k141_31601_7 or SGB_006__k141_34518_1.
- Sn-Glycero-3-phospho-1-inositol [extracellular space] <=> Sn-Glycero-3-phospho-1-inositol [periplasm]. Glycero-3-phospho-1-inositol transport via diffusion (extracellular to periplasm), encoded by SGB_006__k141_19397_5 or SGB_006__k141_26848_1 or SGB_006__k141_31601_7 or SGB_006__k141_34518_1.
- Glycerophosphoserine [extracellular space] <=> Glycerophosphoserine [periplasm]. Glycerophosphserine transport via diffusion (extracellular to periplasm), encoded by SGB_006__k141_19397_5 or SGB_006__k141_26848_1 or SGB_006__k141_31601_7 or SGB_006__k141_34518_1.
- Alpha-D-Galactose 1-phosphate [extracellular space] <=> Alpha-D-Galactose 1-phosphate [periplasm]. D-galactose 1-phosphate transport via diffusion (extracellular to periplasm), encoded by SGB_006__k141_19397_5 or SGB_006__k141_26848_1 or SGB_006__k141_31601_7 or SGB_006__k141_34518_1.
- Beta D-Galactose [extracellular space] <=> Beta D-Galactose [periplasm]. Beta D-galactose transport via diffusion (extracellular to periplasm), encoded by SGB_006__k141_19397_5 or SGB_006__k141_26848_1 or SGB_006__k141_31601_7 or SGB_006__k141_34518_1.
- D-Galactose [extracellular space] <=> D-Galactose [periplasm]. D-galactose transport via diffusion (extracellular to periplasm), encoded by SGB_006__k141_19397_5 or SGB_006__k141_26848_1 or SGB_006__k141_31601_7 or SGB_006__k141_34518_1.
- D-Glucosamine [extracellular space] <=> D-Glucosamine [periplasm]. D-glucosamine transport via diffusion (extracellular to periplasm), encoded by SGB_006__k141_19397_5 or SGB_006__k141_26848_1 or SGB_006__k141_31601_7 or SGB_006__k141_34518_1.
- D-Gluconate [extracellular space] <=> D-Gluconate [periplasm]. D-gluconate transport via diffusion (extracellular to periplasm), encoded by SGB_006__k141_19397_5 or SGB_006__k141_26848_1 or SGB_006__k141_31601_7 or SGB_006__k141_34518_1.
- D-Glucuronate 1-phosphate [extracellular space] <=> D-Glucuronate 1-phosphate [periplasm]. D-glucuronate 1-phosphate transport via diffusion (extracellular to periplasm), encoded by SGB_006__k141_19397_5 or SGB_006__k141_26848_1 or SGB_006__k141_31601_7 or SGB_006__k141_34518_1.
- D-Glucose [extracellular space] <=> D-Glucose [periplasm]. Glucose transport via diffusion (extracellular to periplasm), encoded by SGB_006__k141_19397_5.
- L-Glutamine [extracellular space] <=> L-Glutamine [periplasm]. L-glutamine transport via diffusion (extracellular to periplasm), encoded by SGB_006__k141_19397_5 or SGB_006__k141_26848_1 or SGB_006__k141_31601_7 or SGB_006__k141_34518_1.
- L-Glutamate [extracellular space] <=> L-Glutamate [periplasm]. L-glutamate transport via diffusion (extracellular to periplasm), encoded by SGB_006__k141_19397_5 or SGB_006__k141_26848_1 or SGB_006__k141_31601_7 or SGB_006__k141_34518_1.
- Glycine betaine [extracellular space] <=> Glycine betaine [periplasm]. Glycine betaine transport via diffusion (extracellular to periplasm), encoded by SGB_006__k141_19397_5 or SGB_006__k141_26848_1 or SGB_006__k141_31601_7.
- Glycerol 2-phosphate [extracellular space] <=> Glycerol 2-phosphate [periplasm]. Glycerol-2-phosphate transport via diffusion (extracellular to periplasm), encoded by SGB_006__k141_19397_5 or SGB_006__k141_26848_1 or SGB_006__k141_31601_7 or SGB_006__k141_34518_1.
- Glycerol 3-phosphate [extracellular space] <=> Glycerol 3-phosphate [periplasm]. Glycerol-3-phosphate transport via diffusion (extracellular to periplasm), encoded by SGB_006__k141_19397_5 or SGB_006__k141_26848_1 or SGB_006__k141_31601_7 or SGB_006__k141_34518_1.
- Glycerol [extracellular space] <=> Glycerol [periplasm]. Glycerol transport via diffusion (extracellular to periplasm), encoded by SGB_006__k141_19397_5 or SGB_006__k141_26848_1 or SGB_006__k141_28838_20 or SGB_006__k141_31601_7 or SGB_006__k141_33245_4 or SGB_006__k141_34518_1.